Published model iWV1314: Reactions with no subsystem (part 7 of 9)
Organism: an organism that the file does not name
1868 reactions and 1206 genes.

reaction | equation | compartment | EC | gene rule | PMID
r920: 4-hydroxyphenylpyruvate dioxygenase | 3-(4-hydroxyphenyl)pyruvate_C9H8O4 + oxygen => CO2_CO2 + homogentisate_C8H8O4 | cytosol | - | AO090103000492 | -
r915: Aminomuconate-semialdehyde dehydrogenase | 2-aminomuconic 6-semialdehyde_C6H7NO3 + NAD(+)_C21H27N7O14P2 => 2-aminomuconate_C6H7NO4 + NADH_C21H29N7O14P2 | cytosol | - | - | -
r906: 2-Aminomuconate-reductase | 2-aminomuconate_C6H7NO4 + NADPH_C21H30N7O17P3 => 2-oxoadipate_C6H8O5 + NADP(+)_C21H28N7O17P3 + NH3_H3N | cytosol | - | - | -
r965: NAD-dependent aldehyde dehydrogenase | 4-aminobutanal_C4H9NO + NAD(+)_C21H27N7O14P2 => gamma-aminobutyrate_C4H9NO2 + NADH_C21H29N7O14P2 | cytosol | - | AO090023000467 | -
r967: NAD-dependent aldehyde dehydrogenase | 4-aminobutanal_C4H9NO + NAD(+)_C21H27N7O14P2 => gamma-aminobutyrate_C4H9NO2 + NADH_C21H29N7O14P2 | cytosol | - | AO090009000417 | -
r968: NAD-dependent aldehyde dehydrogenase | 4-aminobutanal_C4H9NO + NAD(+)_C21H27N7O14P2 => gamma-aminobutyrate_C4H9NO2 + NADH_C21H29N7O14P2 | cytosol | - | ZY087055 | -
r1725: NAD kinase | ATP_C10H16N5O13P3 + NAD(+)_C21H27N7O14P2 => ADP_C10H15N5O10P2 + NADP(+)_C21H28N7O17P3 | cytosol | - | AO090120000404 | -
r1726: NAD kinase | ATP_C10H16N5O13P3 + NAD(+)_C21H27N7O14P2 => ADP_C10H15N5O10P2 + NADP(+)_C21H28N7O17P3 | cytosol | - | AO090701000420 | -
r1759: Precorrin-2 dehydrogenase | NAD(+)_C21H27N7O14P2 + precorrins => NADH_C21H29N7O14P2 + sirohydrochlorin_C42H46N4O16 | cytosol | - | AO090005000430 | -
r1760: Precorrin-2 dehydrogenase | sirohydrochlorin_C42H46N4O16 => siroheme | cytosol | - | AO090005000430 | -
r1824: Short-chain alcohol dehydrogenases | 5-hydroxyaverantin + NAD(+)_C21H27N7O14P2 + S-adenosyl-L-methionine_C15H22N6O5S => averufin + NADH_C21H29N7O14P2 | cytosol | - | AO090026000016 | -
r1825: Sterigmatocystin biosynthesis protein stcO | averufin + oxygen => H2O_H2O + versiconal hemiacetal acetate | cytosol | - | AO090026000024 | -
r1720: Nicotinamidase | H2O_H2O + nicotinamide_C6H6N2O => NH3_H3N + nicotinate_C6H5NO2 | cytosol | - | AO090005001244 | -
r1731: Pyridoxamine phosphate oxidase | H2O_H2O + oxygen + pyridoxamine 5'-phosphate_C8H13N2O5P => hydrogen peroxide_H2O2 + NH3_H3N + pyridoxal 5'-phosphate_C8H10NO6P | cytosol | - | AO090010000473 | -
r1732: Pyridoxamine phosphate oxidase | H2O_H2O + oxygen + pyridoxamine 5'-phosphate_C8H13N2O5P => hydrogen peroxide_H2O2 + NH3_H3N + pyridoxal 5'-phosphate_C8H10NO6P | cytosol | - | AO090020000331 | -
r1744: Hydroxymethylbilane synthase | H2O_H2O + 4 porphobilinogen_C10H14N2O4 => hydroxymethylbilane_C40H46N4O17 + 4 NH3_H3N | cytosol | - | AO090120000294 | -
r1747: Uroporphyrinogen-III synthase | hydroxymethylbilane_C40H46N4O17 => H2O_H2O + uroporphyrinogen III_C40H44N4O16 | cytosol | - | AO090003000401 | -
r1745: Hydroxymethylbilane synthase | H2O_H2O + 4 porphobilinogen_C10H14N2O4 => hydroxymethylbilane_C40H46N4O17 + 4 NH3_H3N | cytosol | - | AO090012000205 | -
r1746: Hydroxymethylbilane synthase | H2O_H2O + 4 porphobilinogen_C10H14N2O4 => hydroxymethylbilane_C40H46N4O17 + 4 NH3_H3N | cytosol | - | AO090103000151 | -
r1777: Pyrimidine phosphatase | 5-amino-6-(5'-phosphoribitylamino)uracil_C9H17N4O9P + H2O_H2O => 5-amino-6-ribityluracil + phosphate_H3O4P | cytosol | - | - | -
r1779: 6,7-dimethyl-8-ribityllumazine synthase | 5-amino-6-ribityluracil + 2-hydroxy-3-oxobutyl phosphate_C4H9O6P => 6,7-dimethyl-8-(1-D-ribityl)lumazine_C13H18N4O6 + 2 H2O_H2O + phosphate_H3O4P | cytosol | - | AO090003000004 | -
r1780: 6,7-dimethyl-8-ribityllumazine synthase | 6,7-dimethyl-8-(1-D-ribityl)lumazine_C13H18N4O6 => 5-amino-6-ribityluracil + riboflavin_C17H20N4O6 | cytosol | - | AO090003000004 | -
r1782: Riboflavin kinase | ATP_C10H16N5O13P3 + riboflavin_C17H20N4O6 => ADP_C10H15N5O10P2 + FMN_C17H21N4O9P | cytosol | - | AO090001000701 | -
r1783: FMN adenylyltransferase | ATP_C10H16N5O13P3 + FMN_C17H21N4O9P => FAD_C27H33N9O15P2 + diphosphate_H4O7P2 | cytosol | - | AO090023000516 | -
r1784: Acid phosphatase | FMN_C17H21N4O9P => phosphate_H3O4P + riboflavin_C17H20N4O6 | cytosol | - | AO090103000338 | -
r1785: Acid phosphatase | FMN_C17H21N4O9P => phosphate_H3O4P + riboflavin_C17H20N4O6 | cytosol | - | AO090103000018 | -
r1781: Riboflavin synthase | 6,7-dimethyl-8-(1-D-ribityl)lumazine_C13H18N4O6 => 5-amino-6-ribityluracil + riboflavin_C17H20N4O6 | cytosol | - | AO090001000426 | -
r1826: Sterigmatocystin biosynthesis lipase/esterase STCI | H2O_H2O + versiconal hemiacetal acetate => S-adenosyl-L-methionine_C15H22N6O5S + versiconal | cytosol | - | AO090026000017 | -
r1449: Sterol 24-c-methyltransferase | S-adenosyl-L-methionine_C15H22N6O5S + zymosterol_C27H44O => fecosterol_C28H46O + S-adenosyl-L-homocysteine_C14H20N6O5S | cytosol | - | AO090012000932 | -
r1554: Phosphatidylethanolamine N-methyltransferase | phosphatidylethanolamines_C7H12NO8PR2 + S-adenosyl-L-methionine_C15H22N6O5S => phosphatidyl-N-methylethanolamines_C8H14NO8PR2 + S-adenosyl-L-homocysteine_C14H20N6O5S | cytosol | - | AO090012000204 | -
r1555: Phospholipid methyltransferase | phosphatidyl-N-methylethanolamines_C8H14NO8PR2 + S-adenosyl-L-methionine_C15H22N6O5S => phosphatidyl-N-dimethylethanolamine_C9H16NO8PR2 + S-adenosyl-L-homocysteine_C14H20N6O5S | cytosol | - | AO090005001620 | -
r1556: Phospholipid methyltransferase | phosphatidyl-N-dimethylethanolamine_C9H16NO8PR2 + S-adenosyl-L-methionine_C15H22N6O5S => phosphatidylcholines_C10H19NO8PR2 + S-adenosyl-L-homocysteine_C14H20N6O5S | cytosol | - | AO090005001620 | -
r1651: Phospholipase C | phosphatidylcholines_C10H19NO8PR2 => diglycerides_C5H6O5R2 + choline phosphate_C5H14NO4P | cytosol | - | AO090005001097 | -
r1652: Phospholipase C | phosphatidylcholines_C10H19NO8PR2 => diglycerides_C5H6O5R2 + choline phosphate_C5H14NO4P | cytosol | - | AO090103000073 | -
r1560: Phosphoethanolamine N-methyltransferase | ethanolamine phosphate_C2H8NO4P + 3 S-adenosyl-L-methionine_C15H22N6O5S => choline phosphate_C5H14NO4P + 3 S-adenosyl-L-homocysteine_C14H20N6O5S | cytosol | - | AO090701000122 | -
r1758: Uroporphyrin-III C-methyltransferase | S-adenosyl-L-methionine_C15H22N6O5S + uroporphyrinogen III_C40H44N4O16 => precorrins + S-adenosyl-L-homocysteine_C14H20N6O5S | cytosol | - | AO090020000339 | -
r1767: 3-demethylubiquinone-9 3-O-methyltransferase | 6-hydroxy-2-octaprenylphenol_C46H70O2 + S-adenosyl-L-methionine_C15H22N6O5S => 6-methoxy-2-octaprenylphenol_C47H72O2 + S-adenosyl-L-homocysteine_C14H20N6O5S | cytosol | - | - | -
r1793: Adenosylmethionine-8-amino-7-oxononanoate transaminase | 8-amino-7-oxononanoate_C9H17NO3 + S-adenosyl-L-methionine_C15H22N6O5S => 7,8-diaminononanoate_C9H20N2O2 + S-adenosyl-4-methylthio-2-oxobutanoate_C15H19N5O6S | cytosol | - | AO090010000518 | -
r1833: Demethylsterigmatocystin 6-O-methyltransferase | 6-demethylsterigmatocystin_C17H10O6 + S-adenosyl-L-methionine_C15H22N6O5S => S-adenosyl-L-homocysteine_C14H20N6O5S + sterigmatocystin_C18H12O6 | cytosol | - | AO090001000024 | -
r1835: Demethylsterigmatocystin 6-O-methyltransferase | S-adenosyl-L-methionine_C15H22N6O5S + sterigmatocystin_C18H12O6 => 7-O-methylsterigmatocystin_C19H14O6 + S-adenosyl-L-homocysteine_C14H20N6O5S | cytosol | - | AO090026000026 | -
r1839: O-Methylsterigmatocystin oxidoreductase | NADPH_C21H30N7O17P3 + oxygen + 7-O-methylsterigmatocystin_C19H14O6 => aflatoxin B1_C17H12O6 + H2O_H2O + NADP(+)_C21H28N7O17P3 | cytosol | - | AO090026000027 | -
r1901: Maintenance requirements (non-growth associated) | ATP_C10H16N5O13P3 + H2O_H2O => ADP_C10H15N5O10P2 + hydrogen_H2 + phosphate_H3O4P | cytosol | - | - | -
r1840: O-Methylsterigmatocystin oxidoreductase | NADPH_C21H30N7O17P3 + oxygen + 7-O-methylsterigmatocystin_C19H14O6 => aflatoxin B1_C17H12O6 + H2O_H2O + NADP(+)_C21H28N7O17P3 | cytosol | - | AO090026000014 | -
r1841: O-Methylsterigmatocystin oxidoreductase | NADPH_C21H30N7O17P3 + oxygen + 7-O-methylsterigmatocystin_C19H14O6 => aflatoxin B1_C17H12O6 + H2O_H2O + NADP(+)_C21H28N7O17P3 | cytosol | - | AO090026000015 | -
r1842: O-Methylsterigmatocystin oxidoreductase | NADPH_C21H30N7O17P3 + oxygen + 7-O-methylsterigmatocystin_C19H14O6 => aflatoxin B1_C17H12O6 + H2O_H2O + NADP(+)_C21H28N7O17P3 | cytosol | - | AO090026000023 | -
r1843: O-Methylsterigmatocystin oxidoreductase | NADPH_C21H30N7O17P3 + oxygen + 7-O-methylsterigmatocystin_C19H14O6 => aflatoxin B1_C17H12O6 + H2O_H2O + NADP(+)_C21H28N7O17P3 | cytosol | - | AO090005000070 | -
r1844: O-Methylsterigmatocystin oxidoreductase | NADPH_C21H30N7O17P3 + oxygen + 7-O-methylsterigmatocystin_C19H14O6 => aflatoxin G1_C17H14O7 + H2O_H2O + NADP(+)_C21H28N7O17P3 | cytosol | - | AO090026000027 | -
r1845: O-Methylsterigmatocystin oxidoreductase | NADPH_C21H30N7O17P3 + oxygen + 7-O-methylsterigmatocystin_C19H14O6 => aflatoxin G1_C17H14O7 + H2O_H2O + NADP(+)_C21H28N7O17P3 | cytosol | - | AO090026000014 | -
r1846: O-Methylsterigmatocystin oxidoreductase | NADPH_C21H30N7O17P3 + oxygen + 7-O-methylsterigmatocystin_C19H14O6 => aflatoxin G1_C17H14O7 + H2O_H2O + NADP(+)_C21H28N7O17P3 | cytosol | - | AO090026000015 | -
r1847: O-Methylsterigmatocystin oxidoreductase | NADPH_C21H30N7O17P3 + oxygen + 7-O-methylsterigmatocystin_C19H14O6 => aflatoxin G1_C17H14O7 + H2O_H2O + NADP(+)_C21H28N7O17P3 | cytosol | - | AO090026000023 | -
r1848: O-Methylsterigmatocystin oxidoreductase | NADPH_C21H30N7O17P3 + oxygen + 7-O-methylsterigmatocystin_C19H14O6 => aflatoxin G1_C17H14O7 + H2O_H2O + NADP(+)_C21H28N7O17P3 | cytosol | - | AO090005000070 | -
r1836: Demethylsterigmatocystin 6-O-methyltransferase | S-adenosyl-L-methionine_C15H22N6O5S + sterigmatocystin_C18H12O6 => 7-O-methylsterigmatocystin_C19H14O6 + S-adenosyl-L-homocysteine_C14H20N6O5S | cytosol | - | AO090026000025 | -
r1834: Demethylsterigmatocystin 6-O-methyltransferase | dihydrodemethylsterigmatocystin + S-adenosyl-L-methionine_C15H22N6O5S => dihydrosterigmatocystin + S-adenosyl-L-homocysteine_C14H20N6O5S | cytosol | - | AO090001000024 | -
r1837: Demethylsterigmatocystin 6-O-methyltransferase | dihydrosterigmatocystin + S-adenosyl-L-methionine_C15H22N6O5S => dihydro-O-methylsterigmatocystin + S-adenosyl-L-homocysteine_C14H20N6O5S | cytosol | - | AO090026000026 | -
r1849: O-Methylsterigmatocystin oxidoreductase | dihydro-O-methylsterigmatocystin + NADPH_C21H30N7O17P3 + oxygen => aflatoxin B2 + H2O_H2O + NADP(+)_C21H28N7O17P3 | cytosol | - | AO090026000027 | -
r1850: O-Methylsterigmatocystin oxidoreductase | dihydro-O-methylsterigmatocystin + NADPH_C21H30N7O17P3 + oxygen => aflatoxin B2 + H2O_H2O + NADP(+)_C21H28N7O17P3 | cytosol | - | AO090026000014 | -
r1851: O-Methylsterigmatocystin oxidoreductase | dihydro-O-methylsterigmatocystin + NADPH_C21H30N7O17P3 + oxygen => aflatoxin B2 + H2O_H2O + NADP(+)_C21H28N7O17P3 | cytosol | - | AO090026000015 | -
r1852: O-Methylsterigmatocystin oxidoreductase | dihydro-O-methylsterigmatocystin + NADPH_C21H30N7O17P3 + oxygen => aflatoxin B2 + H2O_H2O + NADP(+)_C21H28N7O17P3 | cytosol | - | AO090026000023 | -
r1853: O-Methylsterigmatocystin oxidoreductase | dihydro-O-methylsterigmatocystin + NADPH_C21H30N7O17P3 + oxygen => aflatoxin B2 + H2O_H2O + NADP(+)_C21H28N7O17P3 | cytosol | - | AO090005000070 | -
r1854: O-Methylsterigmatocystin oxidoreductase | dihydro-O-methylsterigmatocystin + NADPH_C21H30N7O17P3 + oxygen => aflatoxin G2_C17H14O7 + H2O_H2O + NADP(+)_C21H28N7O17P3 | cytosol | - | AO090026000027 | -
r1855: O-Methylsterigmatocystin oxidoreductase | dihydro-O-methylsterigmatocystin + NADPH_C21H30N7O17P3 + oxygen => aflatoxin G2_C17H14O7 + H2O_H2O + NADP(+)_C21H28N7O17P3 | cytosol | - | AO090026000014 | -
r1856: O-Methylsterigmatocystin oxidoreductase | dihydro-O-methylsterigmatocystin + NADPH_C21H30N7O17P3 + oxygen => aflatoxin G2_C17H14O7 + H2O_H2O + NADP(+)_C21H28N7O17P3 | cytosol | - | AO090026000015 | -
r1857: O-Methylsterigmatocystin oxidoreductase | dihydro-O-methylsterigmatocystin + NADPH_C21H30N7O17P3 + oxygen => aflatoxin G2_C17H14O7 + H2O_H2O + NADP(+)_C21H28N7O17P3 | cytosol | - | AO090026000023 | -
r1858: O-Methylsterigmatocystin oxidoreductase | dihydro-O-methylsterigmatocystin + NADPH_C21H30N7O17P3 + oxygen => aflatoxin G2_C17H14O7 + H2O_H2O + NADP(+)_C21H28N7O17P3 | cytosol | - | AO090005000070 | -
r1838: Demethylsterigmatocystin 6-O-methyltransferase | dihydrosterigmatocystin + S-adenosyl-L-methionine_C15H22N6O5S => dihydro-O-methylsterigmatocystin + S-adenosyl-L-homocysteine_C14H20N6O5S | cytosol | - | AO090026000025 | -
r1827: Versicolorin B synthase | versiconal => H2O_H2O + versicolorin B | cytosol | - | AO090026000028 | -
r1828: Sterigmatocystin biosynthesis P450 monooxygenase | NAD(+)_C21H27N7O14P2 + versicolorin B => NADH_C21H29N7O14P2 + versicolorin A | cytosol | - | AO090026000029 | -
r1829: 1,3,6,8-tetrahydroxynaphthalene reductase | NADPH_C21H30N7O17P3 + versicolorin A => 6-demethylsterigmatocystin_C17H10O6 + H2O_H2O + NADP(+)_C21H28N7O17P3 | cytosol | - | AO090026000019 | -
r1830: Sterigmatocystin biosynthesis P450 monooxygenase | NADPH_C21H30N7O17P3 + versicolorin A => 6-demethylsterigmatocystin_C17H10O6 + H2O_H2O + NADP(+)_C21H28N7O17P3 | cytosol | - | AO090026000022 | -
r1831: 1,3,6,8-tetrahydroxynaphthalene reductase | NADPH_C21H30N7O17P3 + versicolorin B => dihydrodemethylsterigmatocystin + H2O_H2O + NADP(+)_C21H28N7O17P3 | cytosol | - | AO090026000019 | -
r1832: Sterigmatocystin biosynthesis P450 monooxygenase | NADPH_C21H30N7O17P3 + versicolorin B => dihydrodemethylsterigmatocystin + H2O_H2O + NADP(+)_C21H28N7O17P3 | cytosol | - | AO090026000022 | -
r1748: Uroporphyrinogen decarboxylase | uroporphyrinogen III_C40H44N4O16 => 4 CO2_CO2 + coproporphyrinogen III_C36H44N4O8 | cytosol | - | AO090003000803 | -
r1350: Long-chain-fatty-acid-CoA ligase | ATP_C10H16N5O13P3 + coenzyme A_C21H36N7O16P3S + free fatty acids => long-chain acyl-CoAs + AMP_C10H14N5O7P + H2O_H2O + diphosphate_H4O7P2 | cytosol | - | AO090011000642 | -
r1351: Long-chain-fatty-acid-CoA ligase | ATP_C10H16N5O13P3 + coenzyme A_C21H36N7O16P3S + free fatty acids => long-chain acyl-CoAs + AMP_C10H14N5O7P + H2O_H2O + diphosphate_H4O7P2 | cytosol | - | AO090023000529 | -
r1352: Long-chain-fatty-acid-CoA ligase | ATP_C10H16N5O13P3 + coenzyme A_C21H36N7O16P3S + free fatty acids => long-chain acyl-CoAs + AMP_C10H14N5O7P + H2O_H2O + diphosphate_H4O7P2 | cytosol | - | AO090038000487 | -
r1344: Long-chain-fatty-acid-CoA ligase | ATP_C10H16N5O13P3 + octadecatrienoic acid_C18H30O2 + coenzyme A_C21H36N7O16P3S => AMP_C10H14N5O7P + octadecatrienoyl-CoA_C39H64N7O17P3S + H2O_H2O + diphosphate_H4O7P2 | cytosol | - | AO090102000634 | -
r1345: Long-chain-fatty-acid-CoA ligase | ATP_C10H16N5O13P3 + octadecatrienoic acid_C18H30O2 + coenzyme A_C21H36N7O16P3S => AMP_C10H14N5O7P + octadecatrienoyl-CoA_C39H64N7O17P3S + H2O_H2O + diphosphate_H4O7P2 | cytosol | - | AO090011000642 | -
r1346: Long-chain-fatty-acid-CoA ligase | ATP_C10H16N5O13P3 + octadecatrienoic acid_C18H30O2 + coenzyme A_C21H36N7O16P3S => AMP_C10H14N5O7P + octadecatrienoyl-CoA_C39H64N7O17P3S + H2O_H2O + diphosphate_H4O7P2 | cytosol | - | AO090023000529 | -
r1347: Long-chain-fatty-acid-CoA ligase | ATP_C10H16N5O13P3 + octadecatrienoic acid_C18H30O2 + coenzyme A_C21H36N7O16P3S => AMP_C10H14N5O7P + octadecatrienoyl-CoA_C39H64N7O17P3S + H2O_H2O + diphosphate_H4O7P2 | cytosol | - | AO090038000487 | -
r1339: Long-chain-fatty-acid-CoA ligase | ATP_C10H16N5O13P3 + linoleate_C18H32O2 + coenzyme A_C21H36N7O16P3S => AMP_C10H14N5O7P + linolenoyl-CoA_C39H64N7O17P3S + H2O_H2O + diphosphate_H4O7P2 | cytosol | - | AO090102000634 | -
r1340: Long-chain-fatty-acid-CoA ligase | ATP_C10H16N5O13P3 + linoleate_C18H32O2 + coenzyme A_C21H36N7O16P3S => AMP_C10H14N5O7P + linolenoyl-CoA_C39H64N7O17P3S + H2O_H2O + diphosphate_H4O7P2 | cytosol | - | AO090011000642 | -
r1341: Long-chain-fatty-acid-CoA ligase | ATP_C10H16N5O13P3 + linoleate_C18H32O2 + coenzyme A_C21H36N7O16P3S => AMP_C10H14N5O7P + linolenoyl-CoA_C39H64N7O17P3S + H2O_H2O + diphosphate_H4O7P2 | cytosol | - | AO090023000529 | -
r1342: Long-chain-fatty-acid-CoA ligase | ATP_C10H16N5O13P3 + linoleate_C18H32O2 + coenzyme A_C21H36N7O16P3S => AMP_C10H14N5O7P + linolenoyl-CoA_C39H64N7O17P3S + H2O_H2O + diphosphate_H4O7P2 | cytosol | - | AO090038000487 | -
r1330: Long-chain-fatty-acid-CoA ligase | ATP_C10H16N5O13P3 + stearate_C18H36O2 + coenzyme A_C21H36N7O16P3S => AMP_C10H14N5O7P + stearoyl-CoA_C39H70N7O17P3S + H2O_H2O + diphosphate_H4O7P2 | cytosol | - | AO090011000642 | -
r1331: Long-chain-fatty-acid-CoA ligase | ATP_C10H16N5O13P3 + stearate_C18H36O2 + coenzyme A_C21H36N7O16P3S => AMP_C10H14N5O7P + stearoyl-CoA_C39H70N7O17P3S + H2O_H2O + diphosphate_H4O7P2 | cytosol | - | AO090023000529 | -
r1332: Long-chain-fatty-acid-CoA ligase | ATP_C10H16N5O13P3 + stearate_C18H36O2 + coenzyme A_C21H36N7O16P3S => AMP_C10H14N5O7P + stearoyl-CoA_C39H70N7O17P3S + H2O_H2O + diphosphate_H4O7P2 | cytosol | - | AO090038000487 | -
r1310: Long-chain-fatty-acid-CoA ligase | ATP_C10H16N5O13P3 + myristate_C14H28O2 + coenzyme A_C21H36N7O16P3S => AMP_C10H14N5O7P + myristoyl-CoA_C35H62N7O17P3S + H2O_H2O + diphosphate_H4O7P2 | cytosol | - | AO090011000642 | -
r1311: Long-chain-fatty-acid-CoA ligase | ATP_C10H16N5O13P3 + myristate_C14H28O2 + coenzyme A_C21H36N7O16P3S => AMP_C10H14N5O7P + myristoyl-CoA_C35H62N7O17P3S + H2O_H2O + diphosphate_H4O7P2 | cytosol | - | AO090023000529 | -
r1312: Long-chain-fatty-acid-CoA ligase | ATP_C10H16N5O13P3 + myristate_C14H28O2 + coenzyme A_C21H36N7O16P3S => AMP_C10H14N5O7P + myristoyl-CoA_C35H62N7O17P3S + H2O_H2O + diphosphate_H4O7P2 | cytosol | - | AO090038000487 | -
r1305: Long-chain-fatty-acid-CoA ligase | ATP_C10H16N5O13P3 + laurate_C12H24O2 + coenzyme A_C21H36N7O16P3S => AMP_C10H14N5O7P + lauroyl-CoA_C33H58N7O17P3S + H2O_H2O + diphosphate_H4O7P2 | cytosol | - | AO090011000642 | -
r1306: Long-chain-fatty-acid-CoA ligase | ATP_C10H16N5O13P3 + laurate_C12H24O2 + coenzyme A_C21H36N7O16P3S => AMP_C10H14N5O7P + lauroyl-CoA_C33H58N7O17P3S + H2O_H2O + diphosphate_H4O7P2 | cytosol | - | AO090023000529 | -
r1307: Long-chain-fatty-acid-CoA ligase | ATP_C10H16N5O13P3 + laurate_C12H24O2 + coenzyme A_C21H36N7O16P3S => AMP_C10H14N5O7P + lauroyl-CoA_C33H58N7O17P3S + H2O_H2O + diphosphate_H4O7P2 | cytosol | - | AO090038000487 | -
r1300: Long-chain-fatty-acid-CoA ligase | ATP_C10H16N5O13P3 + decanoate_C10H20O2 + coenzyme A_C21H36N7O16P3S => AMP_C10H14N5O7P + decanoyl-CoA_C31H54N7O17P3S + H2O_H2O + diphosphate_H4O7P2 | cytosol | - | AO090011000642 | -
r1301: Long-chain-fatty-acid-CoA ligase | ATP_C10H16N5O13P3 + decanoate_C10H20O2 + coenzyme A_C21H36N7O16P3S => AMP_C10H14N5O7P + decanoyl-CoA_C31H54N7O17P3S + H2O_H2O + diphosphate_H4O7P2 | cytosol | - | AO090023000529 | -
r1302: Long-chain-fatty-acid-CoA ligase | ATP_C10H16N5O13P3 + decanoate_C10H20O2 + coenzyme A_C21H36N7O16P3S => AMP_C10H14N5O7P + decanoyl-CoA_C31H54N7O17P3S + H2O_H2O + diphosphate_H4O7P2 | cytosol | - | AO090038000487 | -
r1295: Long-chain-fatty-acid-CoA ligase | ATP_C10H16N5O13P3 + octanoate_C8H16O2 + coenzyme A_C21H36N7O16P3S => AMP_C10H14N5O7P + octanoyl-CoA_C29H50N7O17P3S + H2O_H2O + diphosphate_H4O7P2 | cytosol | - | AO090011000642 | -
r1296: Long-chain-fatty-acid-CoA ligase | ATP_C10H16N5O13P3 + octanoate_C8H16O2 + coenzyme A_C21H36N7O16P3S => AMP_C10H14N5O7P + octanoyl-CoA_C29H50N7O17P3S + H2O_H2O + diphosphate_H4O7P2 | cytosol | - | AO090023000529 | -
r1297: Long-chain-fatty-acid-CoA ligase | ATP_C10H16N5O13P3 + octanoate_C8H16O2 + coenzyme A_C21H36N7O16P3S => AMP_C10H14N5O7P + octanoyl-CoA_C29H50N7O17P3S + H2O_H2O + diphosphate_H4O7P2 | cytosol | - | AO090038000487 | -
r1290: Long-chain-fatty-acid-CoA ligase | ATP_C10H16N5O13P3 + hexanoate_C6H12O2 + coenzyme A_C21H36N7O16P3S => AMP_C10H14N5O7P + hexanoyl-CoA_C27H46N7O17P3S + H2O_H2O + diphosphate_H4O7P2 | cytosol | - | AO090011000642 | -
r1291: Long-chain-fatty-acid-CoA ligase | ATP_C10H16N5O13P3 + hexanoate_C6H12O2 + coenzyme A_C21H36N7O16P3S => AMP_C10H14N5O7P + hexanoyl-CoA_C27H46N7O17P3S + H2O_H2O + diphosphate_H4O7P2 | cytosol | - | AO090023000529 | -
r1292: Long-chain-fatty-acid-CoA ligase | ATP_C10H16N5O13P3 + hexanoate_C6H12O2 + coenzyme A_C21H36N7O16P3S => AMP_C10H14N5O7P + hexanoyl-CoA_C27H46N7O17P3S + H2O_H2O + diphosphate_H4O7P2 | cytosol | - | AO090038000487 | -
r521: Sulfite reductase (NADPH) | sulfite_H2O3S + 3 NADPH_C21H30N7O17P3 => 3 H2O_H2O + H2S_H2S + 3 NADP(+)_C21H28N7O17P3 | cytosol | - | AO090005001313 | -
r522: Sulfite reductase (NADPH) | sulfite_H2O3S + 3 NADPH_C21H30N7O17P3 => 3 H2O_H2O + H2S_H2S + 3 NADP(+)_C21H28N7O17P3 | cytosol | - | AO090001000571 | -
r525: Nitrite reductase | nitrite_HNO2 + 3 NADPH_C21H30N7O17P3 => H2O_H2O + 3 NADP(+)_C21H28N7O17P3 + ammonium hydroxide | cytosol | - | AO090012000624 | -
r526: Nitrate reductase (NADPH) | nitrate_NO3 + NADPH_C21H30N7O17P3 => H2O_H2O + nitrite_HNO2 + NADP(+)_C21H28N7O17P3 | cytosol | - | AO090012000626 | -
r568: Aspartate-semialdehyde dehydrogenase | 4-phospho-L-aspartate_C4H8NO7P + NADPH_C21H30N7O17P3 => L-aspartate 4-semialdehyde_C4H7NO3 + NADP(+)_C21H28N7O17P3 + phosphate_H3O4P | cytosol | - | AO090020000314 | -
r720: Homoserine dehydrogenase | L-aspartate 4-semialdehyde_C4H7NO3 + NADPH_C21H30N7O17P3 => L-homoserine_C4H9NO3 + NADP(+)_C21H28N7O17P3 | cytosol | - | AO090003000721 | -
r721: Homoserine dehydrogenase | L-aspartate 4-semialdehyde_C4H7NO3 + NADPH_C21H30N7O17P3 => L-homoserine_C4H9NO3 + NADP(+)_C21H28N7O17P3 | cytosol | - | AO090009000136 | -
r627: Pyrroline-5-carboxylate reductase | NADPH_C21H30N7O17P3 + (S)-1-pyrroline-5-carboxylate_C5H7NO2 => NADP(+)_C21H28N7O17P3 + L-proline_C5H9NO2 | cytosol | - | AO090012000119 | -
r639: Proline racemase | L-proline_C5H9NO2 => D-proline_C5H9NO2 | cytosol | - | AO090010000012 | -
r640: Proline racemase | L-proline_C5H9NO2 => D-proline_C5H9NO2 | cytosol | - | AO090010000067 | -
r641: Proline racemase | L-proline_C5H9NO2 => D-proline_C5H9NO2 | cytosol | - | AO090103000370 | -
r652: Prolyl-tRNA synthetase | ATP_C10H16N5O13P3 + L-proline_C5H9NO2 + transfer RNA => AMP_C10H14N5O7P + L-prolyl-tRNA(Pro) + diphosphate_H4O7P2 | cytosol | - | AO090012000200 | -
r653: Prolyl-tRNA synthetase | ATP_C10H16N5O13P3 + L-proline_C5H9NO2 + transfer RNA => AMP_C10H14N5O7P + L-prolyl-tRNA(Pro) + diphosphate_H4O7P2 | cytosol | - | AO090038000342 | -
r628: Pyrroline-5-carboxylate reductase | NADPH_C21H30N7O17P3 + (S)-1-pyrroline-5-carboxylate_C5H7NO2 => NADP(+)_C21H28N7O17P3 + L-proline_C5H9NO2 | cytosol | - | AO090120000046 | -
r629: Pyrroline-5-carboxylate reductase | NADPH_C21H30N7O17P3 + (S)-1-pyrroline-5-carboxylate_C5H7NO2 => NADP(+)_C21H28N7O17P3 + L-proline_C5H9NO2 | cytosol | - | AO090005000035 | -
r630: Pyrroline-5-carboxylate reductase | NADPH_C21H30N7O17P3 + (S)-1-pyrroline-5-carboxylate_C5H7NO2 => NADP(+)_C21H28N7O17P3 + L-proline_C5H9NO2 | cytosol | - | AO090206000124 | -
r631: Pyrroline-5-carboxylate reductase | NADPH_C21H30N7O17P3 + L-1-pyrroline-3-hydroxy-5-carboxylate_C5H7NO3 => trans-4-hydroxy-L-proline_C5H9NO3 + NADP(+)_C21H28N7O17P3 | cytosol | - | AO090012000119 | -
r632: Pyrroline-5-carboxylate reductase | NADPH_C21H30N7O17P3 + L-1-pyrroline-3-hydroxy-5-carboxylate_C5H7NO3 => trans-4-hydroxy-L-proline_C5H9NO3 + NADP(+)_C21H28N7O17P3 | cytosol | - | AO090120000046 | -
r633: Pyrroline-5-carboxylate reductase | NADPH_C21H30N7O17P3 + L-1-pyrroline-3-hydroxy-5-carboxylate_C5H7NO3 => trans-4-hydroxy-L-proline_C5H9NO3 + NADP(+)_C21H28N7O17P3 | cytosol | - | AO090005000035 | -
r634: Pyrroline-5-carboxylate reductase | NADPH_C21H30N7O17P3 + L-1-pyrroline-3-hydroxy-5-carboxylate_C5H7NO3 => trans-4-hydroxy-L-proline_C5H9NO3 + NADP(+)_C21H28N7O17P3 | cytosol | - | AO090206000124 | -
r1201: Fatty-acid synthase | butyryl-[acp]_C4H7OSR + malonyl-[acp]_C3H3O3SR + 2 NADPH_C21H30N7O17P3 => acyl-carrier protein_HSR + hexanoyl-[acp]_C6H11OSR + CO2_CO2 + H2O_H2O + 2 NADP(+)_C21H28N7O17P3 | cytosol | - | AO090010000107 and AO090010000171 and AO090026000012 and AO090124000083 and AO090010000156 and AO090011000040 and AO090124000084 and AO090011000046 | -
r1208: Fatty-acid synthase | hexanoyl-[acp]_C6H11OSR + malonyl-[acp]_C3H3O3SR + 2 NADPH_C21H30N7O17P3 => acyl-carrier protein_HSR + octanoyl-[acp]_C8H15OSR + CO2_CO2 + H2O_H2O + 2 NADP(+)_C21H28N7O17P3 | cytosol | - | AO090010000107 and AO090010000171 and AO090026000012 and AO090124000083 and AO090010000156 and AO090011000040 and AO090124000084 and AO090011000046 | -
r1215: Fatty-acid synthase | octanoyl-[acp]_C8H15OSR + malonyl-[acp]_C3H3O3SR + 2 NADPH_C21H30N7O17P3 => acyl-carrier protein_HSR + decanoyl-[acp]_C10H19OSR + CO2_CO2 + H2O_H2O + 2 NADP(+)_C21H28N7O17P3 | cytosol | - | AO090010000107 and AO090010000171 and AO090026000012 and AO090124000083 and AO090010000156 and AO090011000040 and AO090124000084 and AO090011000046 | -
r1222: Fatty-acid synthase | decanoyl-[acp]_C10H19OSR + malonyl-[acp]_C3H3O3SR + 2 NADPH_C21H30N7O17P3 => acyl-carrier protein_HSR + lauroyl-[acp]_C12H23OSR + CO2_CO2 + H2O_H2O + 2 NADP(+)_C21H28N7O17P3 | cytosol | - | AO090010000107 and AO090010000171 and AO090026000012 and AO090124000083 and AO090010000156 and AO090011000040 and AO090124000084 and AO090011000046 | -
r1229: Fatty-acid synthase | lauroyl-[acp]_C12H23OSR + malonyl-[acp]_C3H3O3SR + 2 NADPH_C21H30N7O17P3 => acyl-carrier protein_HSR + myristoyl-[acp]_C14H27OSR + CO2_CO2 + H2O_H2O + 2 NADP(+)_C21H28N7O17P3 | cytosol | - | AO090010000107 and AO090010000171 and AO090026000012 and AO090124000083 and AO090010000156 and AO090011000040 and AO090124000084 and AO090011000046 | -
r1236: Fatty-acid synthase | myristoyl-[acp]_C14H27OSR + malonyl-[acp]_C3H3O3SR + 2 NADPH_C21H30N7O17P3 => acyl-carrier protein_HSR + palmitoyl-[acp]_C16H31OSR + CO2_CO2 + H2O_H2O + 2 NADP(+)_C21H28N7O17P3 | cytosol | - | AO090010000107 and AO090010000171 and AO090026000012 and AO090124000083 and AO090010000156 and AO090011000040 and AO090124000084 and AO090011000046 | -
r1428: Squalene synthase | 2 2-trans,6-trans-farnesyl diphosphate_C15H28O7P2 + NADPH_C21H30N7O17P3 => NADP(+)_C21H28N7O17P3 + 2 diphosphate_H4O7P2 + squalene_C30H50 | cytosol | - | AO090010000204 | -
r1436: C-14 sterol reductase | 4,4-dimethylcholesta-8,14,24-trienol_C29H46O + NADPH_C21H30N7O17P3 => 14-demethyllanosterol_C29H48O + NADP(+)_C21H28N7O17P3 | cytosol | - | AO090009000362 | -
r1438: C-4 methyl sterol oxidase | 14-demethyllanosterol_C29H48O + 3 oxygen => intermediate methylzymosterol I | cytosol | - | AO090005000286 | -
r1441: C-3 sterol dehydrogenase | intermediate methylzymosterol I => CO2_CO2 + intermediate methylzymosterol II | cytosol | - | AO090120000187 | -
r1442: C-3 sterol keto reductase | intermediate methylzymosterol II + NADPH_C21H30N7O17P3 => 4alpha-methylzymosterol_C28H46O + NADP(+)_C21H28N7O17P3 | cytosol | - | AO090003001070 | -
r1443: C-4 methyl sterol oxidase | 4alpha-methylzymosterol_C28H46O + 3 oxygen => intermediate zymosterol I | cytosol | - | AO090005000286 | -
r1446: C-3 sterol dehydrogenase | intermediate zymosterol I => CO2_CO2 + intermediate zymosterol II | cytosol | - | AO090120000187 | -
r1447: C-3 sterol keto reductase | intermediate zymosterol II + NADPH_C21H30N7O17P3 => NADP(+)_C21H28N7O17P3 + zymosterol_C27H44O | cytosol | - | AO090003001070 | -
r1487: Cholestenol delta-isomerase | zymosterol_C27H44O => cholesta-7,24-dien-3?-ol | cytosol | - | AO090005001216 | -
r1490: Delta-24-sterol reductase | cholesta-7,24-dien-3?-ol + NADPH_C21H30N7O17P3 => 5alpha-cholest-7-en-3beta-ol_C27H46O + NADP(+)_C21H28N7O17P3 | cytosol | - | - | -
r1488: Cholestenol delta-isomerase | zymosterol_C27H44O => cholesta-7,24-dien-3?-ol | cytosol | - | AO090026000084 | -
r1489: Cholestenol delta-isomerase | zymosterol_C27H44O => cholesta-7,24-dien-3?-ol | cytosol | - | ZY097910 | -
r1444: C-4 methyl sterol oxidase | 4alpha-methylzymosterol_C28H46O + 3 oxygen => intermediate zymosterol I | cytosol | - | AO090010000667 | -
r1445: C-4 methyl sterol oxidase | 4alpha-methylzymosterol_C28H46O + 3 oxygen => intermediate zymosterol I | cytosol | - | AO090206000001 | -
r1439: C-4 methyl sterol oxidase | 14-demethyllanosterol_C29H48O + 3 oxygen => intermediate methylzymosterol I | cytosol | - | AO090010000667 | -
r1440: C-4 methyl sterol oxidase | 14-demethyllanosterol_C29H48O + 3 oxygen => intermediate methylzymosterol I | cytosol | - | AO090206000001 | -
r1437: C-14 sterol reductase | 4,4-dimethylcholesta-8,14,24-trienol_C29H46O + NADPH_C21H30N7O17P3 => 14-demethyllanosterol_C29H48O + NADP(+)_C21H28N7O17P3 | cytosol | - | AO090023000728 | -
r1452: C-4 methyl sterol oxidase | episterol_C28H46O + NADPH_C21H30N7O17P3 + oxygen => 5,7,24(28)-ergostatrienol_C28H45O + NADP(+)_C21H28N7O17P3 | cytosol | - | AO090010000667 | -
r1453: C-4 methyl sterol oxidase | episterol_C28H46O + NADPH_C21H30N7O17P3 + oxygen => 5,7,24(28)-ergostatrienol_C28H45O + NADP(+)_C21H28N7O17P3 | cytosol | - | AO090206000001 | -
r1456: c-24(28) sterol reductase | 5,7,22,24(28)-ergostatetraenol_C28H42O + NADPH_C21H30N7O17P3 => ergosterol_C28H44O + NADP(+)_C21H28N7O17P3 | cytosol | - | AO090026000130 | -
r1457: c-24(28) sterol reductase | 5,7,22,24(28)-ergostatetraenol_C28H42O + NADPH_C21H30N7O17P3 => ergosterol_C28H44O + NADP(+)_C21H28N7O17P3 | cytosol | - | AO090005000559 | -
r1526: Acylglycerone-phosphate reductase | acylglycerone phosphates + NADPH_C21H30N7O17P3 => 1-acyl-sn-glycerol 3-phosphate_C4H8O7PR + NADP(+)_C21H28N7O17P3 | cytosol | - | AO090012000690 | -
r1512: 1-acylglycerol-3-phosphate acyltransferase | acyl-[acp] (for phospholipids) + 1-acyl-sn-glycerol 3-phosphate_C4H8O7PR => acyl-carrier protein_HSR + phosphatidate_C5H7O8PR2 | cytosol | - | AO090011000843 | -
r1527: Acylglycerone-phosphate reductase | acylglycerone phosphates + NADPH_C21H30N7O17P3 => 1-acyl-sn-glycerol 3-phosphate_C4H8O7PR + NADP(+)_C21H28N7O17P3 | cytosol | - | AO090001000150 | -
r1567: 3-ketosphinganine reductase | 3-dehydrosphinganine_C18H37NO2 + NADPH_C21H30N7O17P3 => NADP(+)_C21H28N7O17P3 + sphinganine_C18H39NO2 | cytosol | - | AO090038000292 | -
r1568: Sphinganine kinase | ATP_C10H16N5O13P3 + sphinganine_C18H39NO2 => ADP_C10H15N5O10P2 + sphinganine 1-phosphate_C18H40NO5P | cytosol | - | AO090038000306 | -
r1570: Sphingosine-1-phosphate lyase | sphinganine 1-phosphate_C18H40NO5P => hexadecanal_C16H32O + ethanolamine phosphate_C2H8NO4P | cytosol | - | AO090003001164 | -
r1564: Phosphoethanolamine transferase | CTP_C9H16N3O14P3 + ethanolamine phosphate_C2H8NO4P => CDP-ethanolamine_C11H20N4O11P2 + diphosphate_H4O7P2 | cytosol | - | AO090023001003 | -
r1571: Sphingosine-1-phosphate lyase | sphinganine 1-phosphate_C18H40NO5P => hexadecanal_C16H32O + ethanolamine phosphate_C2H8NO4P | cytosol | - | AO090010000721 | -
r1582: Glucose-6-phosphatase | sphinganine 1-phosphate_C18H40NO5P => phosphate_H3O4P + sphinganine_C18H39NO2 | cytosol | - | AO090113000120 | -
r1574: Sphingolipid hydroxylase | NADPH_C21H30N7O17P3 + oxygen + sphinganine_C18H39NO2 => NADP(+)_C21H28N7O17P3 + phytosphingosine_C18H39NO3 | cytosol | - | AO090005000995 | -
r1569: Sphinganine kinase | ATP_C10H16N5O13P3 + phytosphingosine_C18H39NO3 => ADP_C10H15N5O10P2 + phytosphingosine 1-phosphate_C18H40NO6P | cytosol | - | AO090038000306 | -
r1572: Sphingosine-1-phosphate lyase | phytosphingosine 1-phosphate_C18H40NO6P => hexadecanal_C16H32O + ethanolamine phosphate_C2H8NO4P | cytosol | - | AO090003001164 | -
r1573: Sphingosine-1-phosphate lyase | phytosphingosine 1-phosphate_C18H40NO6P => hexadecanal_C16H32O + ethanolamine phosphate_C2H8NO4P | cytosol | - | AO090010000721 | -
r1575: Ceramide synthase | acyl CoAs + phytosphingosine_C18H39NO3 => dihydroceramides_C19H38NO3R + coenzyme A_C21H36N7O16P3S | cytosol | - | AO090023000242 | -
r1576: Ceramide hydroxylase | dihydroceramides_C19H38NO3R + NADPH_C21H30N7O17P3 + oxygen => phytoceramides_C19H38NO4R + NADP(+)_C21H28N7O17P3 | cytosol | - | AO090005001117 | -
r1578: MIP2C synthase | phytoceramides_C19H38NO4R + 1-phosphatidyl-1D-myo-inositols_C11H17O13PR2 => inositol phosphorylceramide | cytosol | - | AO090003000518 | -
r1579: MIPC synthase | GDP-mannose_C16H25N5O16P2 + inositol phosphorylceramide => mannose-inositol-P-ceramide | cytosol | - | AO090701000073 | -
r1581: MIP2C synthase | mannose-inositol-P-ceramide + 1-phosphatidyl-1D-myo-inositols_C11H17O13PR2 => inositol-mannose-P-inositol-P-D-ceramide | cytosol | - | AO090003000518 | -
r1580: MIPC synthase | GDP-mannose_C16H25N5O16P2 + inositol phosphorylceramide => mannose-inositol-P-ceramide | cytosol | - | AO090005001189 | -
r1577: Fatty acid desaturase | dihydroceramides_C19H38NO3R => ceramides_C19H36NO3R | cytosol | - | AO090023000893 | -
r1315: Long-chain-fatty-acid-CoA ligase | ATP_C10H16N5O13P3 + palmitate_C16H32O2 + coenzyme A_C21H36N7O16P3S => AMP_C10H14N5O7P + palmitoyl-CoA_C37H66N7O17P3S + H2O_H2O + diphosphate_H4O7P2 | cytosol | - | AO090011000642 | -
r1316: Long-chain-fatty-acid-CoA ligase | ATP_C10H16N5O13P3 + palmitate_C16H32O2 + coenzyme A_C21H36N7O16P3S => AMP_C10H14N5O7P + palmitoyl-CoA_C37H66N7O17P3S + H2O_H2O + diphosphate_H4O7P2 | cytosol | - | AO090023000529 | -
r1317: Long-chain-fatty-acid-CoA ligase | ATP_C10H16N5O13P3 + palmitate_C16H32O2 + coenzyme A_C21H36N7O16P3S => AMP_C10H14N5O7P + palmitoyl-CoA_C37H66N7O17P3S + H2O_H2O + diphosphate_H4O7P2 | cytosol | - | AO090038000487 | -
r1318: Long-chain-fatty-acid-CoA ligase | ATP_C10H16N5O13P3 + hexadecenoate_C16H29O2 + coenzyme A_C21H36N7O16P3S => AMP_C10H14N5O7P + hexadecenoyl-CoA_C37H64N7O17P3S + H2O_H2O + diphosphate_H4O7P2 | cytosol | - | AO090102000633 | -
r1319: Long-chain-fatty-acid-CoA ligase | ATP_C10H16N5O13P3 + hexadecenoate_C16H29O2 + coenzyme A_C21H36N7O16P3S => AMP_C10H14N5O7P + hexadecenoyl-CoA_C37H64N7O17P3S + H2O_H2O + diphosphate_H4O7P2 | cytosol | - | AO090102000634 | -
r1320: Long-chain-fatty-acid-CoA ligase | ATP_C10H16N5O13P3 + hexadecenoate_C16H29O2 + coenzyme A_C21H36N7O16P3S => AMP_C10H14N5O7P + hexadecenoyl-CoA_C37H64N7O17P3S + H2O_H2O + diphosphate_H4O7P2 | cytosol | - | AO090011000642 | -
r1321: Long-chain-fatty-acid-CoA ligase | ATP_C10H16N5O13P3 + hexadecenoate_C16H29O2 + coenzyme A_C21H36N7O16P3S => AMP_C10H14N5O7P + hexadecenoyl-CoA_C37H64N7O17P3S + H2O_H2O + diphosphate_H4O7P2 | cytosol | - | AO090023000529 | -
r1322: Long-chain-fatty-acid-CoA ligase | ATP_C10H16N5O13P3 + hexadecenoate_C16H29O2 + coenzyme A_C21H36N7O16P3S => AMP_C10H14N5O7P + hexadecenoyl-CoA_C37H64N7O17P3S + H2O_H2O + diphosphate_H4O7P2 | cytosol | - | AO090038000487 | -
r1323: Long-chain-fatty-acid-CoA ligase | ATP_C10H16N5O13P3 + hexadecadienoate_C16H27O2 + coenzyme A_C21H36N7O16P3S => AMP_C10H14N5O7P + hexadecadienoyl-CoA_C37H62N7O17P3S + H2O_H2O + diphosphate_H4O7P2 | cytosol | - | AO090102000633 | -
r1324: Long-chain-fatty-acid-CoA ligase | ATP_C10H16N5O13P3 + hexadecadienoate_C16H27O2 + coenzyme A_C21H36N7O16P3S => AMP_C10H14N5O7P + hexadecadienoyl-CoA_C37H62N7O17P3S + H2O_H2O + diphosphate_H4O7P2 | cytosol | - | AO090102000634 | -
r1325: Long-chain-fatty-acid-CoA ligase | ATP_C10H16N5O13P3 + hexadecadienoate_C16H27O2 + coenzyme A_C21H36N7O16P3S => AMP_C10H14N5O7P + hexadecadienoyl-CoA_C37H62N7O17P3S + H2O_H2O + diphosphate_H4O7P2 | cytosol | - | AO090011000642 | -
r1326: Long-chain-fatty-acid-CoA ligase | ATP_C10H16N5O13P3 + hexadecadienoate_C16H27O2 + coenzyme A_C21H36N7O16P3S => AMP_C10H14N5O7P + hexadecadienoyl-CoA_C37H62N7O17P3S + H2O_H2O + diphosphate_H4O7P2 | cytosol | - | AO090023000529 | -
r1327: Long-chain-fatty-acid-CoA ligase | ATP_C10H16N5O13P3 + hexadecadienoate_C16H27O2 + coenzyme A_C21H36N7O16P3S => AMP_C10H14N5O7P + hexadecadienoyl-CoA_C37H62N7O17P3S + H2O_H2O + diphosphate_H4O7P2 | cytosol | - | AO090038000487 | -
r1334: Long-chain-fatty-acid-CoA ligase | ATP_C10H16N5O13P3 + oleic acid_C18H34O2 + coenzyme A_C21H36N7O16P3S => AMP_C10H14N5O7P + oleoyl-CoA_C39H68N7O17P3S + H2O_H2O + diphosphate_H4O7P2 | cytosol | - | AO090102000634 | -
r1335: Long-chain-fatty-acid-CoA ligase | ATP_C10H16N5O13P3 + oleic acid_C18H34O2 + coenzyme A_C21H36N7O16P3S => AMP_C10H14N5O7P + oleoyl-CoA_C39H68N7O17P3S + H2O_H2O + diphosphate_H4O7P2 | cytosol | - | AO090011000642 | -
r1336: Long-chain-fatty-acid-CoA ligase | ATP_C10H16N5O13P3 + oleic acid_C18H34O2 + coenzyme A_C21H36N7O16P3S => AMP_C10H14N5O7P + oleoyl-CoA_C39H68N7O17P3S + H2O_H2O + diphosphate_H4O7P2 | cytosol | - | AO090023000529 | -